Vitamin B12 metabolism in Campylobacter jejuni jejuni NCTC 11168
Subsystem of AGORA 1.03 Campylobacter jejuni jejuni NCTC 11168, a genome-scale metabolic model of Campylobacter jejuni jejuni NCTC 11168. It holds 11 reactions and 2 genes.

reaction | equation | compartment | EC | gene rule | PMID
Cobinamide adenyltransferase | ATP + Cobinamide + proton ⇌ Adenosyl cobinamide + triphosphate(5-) | cytosol | 2.5.1.17 | - | -
Adenosyl cobinamide kinase (GTP) | Adenosyl cobinamide + GTP → Adenosyl cobinamide phosphate + GDP + proton | cytosol | - | - | -
Adenosyl cobinamide phosphate guanyltransferase | Adenosyl cobinamide phosphate + GTP + proton → Adenosine-GDP-cobinamide + Diphosphate | cytosol | 2.7.7.62 | - | -
Adenosylcobalamin 5-phosphate synthase | Adenosine-GDP-cobinamide + N1-(alpha-D-ribosyl)-5,6-dimethylbenzimidazole → Adenosylcobalamin + GMP + proton | cytosol | 2.7.8.26 | - | -
Oxygen Independent coproporphyrinogen-III oxidase | 2 S-Adenosyl-L-methionine + Coproporphyrinogen III → 2 carbon dioxide + 2 5-Deoxyadenosine + 2 L-methionine + Protoporphyrinogen IX | cytosol | 1.3.98.3, 1.3.99.22 | 192222.29.peg.966 | -
protoporphyrinogen oxidase (anaerobic) | 3 Fumarate + Protoporphyrinogen IX → Protoporphyrin + 3 Succinate | cytosol | 1.3.3.4 | - | -
alpha-ribazole 5-phosphate phosphatase | N1-(5-Phospho-alpha-D-ribosyl)-5,6-dimethylbenzimidazole + Water → hydrogenphosphate + N1-(alpha-D-ribosyl)-5,6-dimethylbenzimidazole | cytosol | 3.1.3.73 | - | -
threonine-phosphate decarboxylase | proton + L-Threonine O-3-phosphate → D-1-Aminopropan-2-ol O-phosphate + carbon dioxide | cytosol | - | 192222.29.peg.1406 | -
uroporphyrinogen methyltransferase | 2 S-Adenosyl-L-methionine + Uroporphyrinogen III → 2 S-Adenosyl-L-homocysteine + dihydrosirohydrochlorin + proton | cytosol | 2.1.1.107 | - | -
sirohydrochlorin dehydrogenase (NAD) | dihydrosirohydrochlorin + Nicotinamide adenine dinucleotide → proton + Nicotinamide adenine dinucleotide - reduced + sirohydrochlorin | cytosol | 1.3.1.76 | - | -
sirohydrochlorin ferrochelatase | Fe2+ + sirohydrochlorin → 3 proton + Siroheme | cytosol | 4.99.1.4 | - | -

Genes: 192222.29.peg.966, 192222.29.peg.1406